Path2Models BMID000000141059: Lysine degradation
Organism: Streptococcus agalactiae serotype III (strain NEM316)
1 reaction and 1 gene.
The model assigns no subsystems; reactions are grouped by the KEGG pathway of their KEGG reaction, so a group may be only a fragment of its pathway. Arrows are two-way because the pipeline did not curate directions.

- H(+) + NADH(2-) + acetoacetyl-CoA(4-) ⇌ (S)-3-hydroxybutanoyl-CoA(4-) + NAD(+) in the intracellular. (S)-3-Hydroxybutanoyl-CoA:NAD+ oxidoreductase (EC 1.1.1.157, 1.1.1.211, 1.1.1.35), encoded by gbs1717.